Drug metabolism - other enzymes in Bacteroides sp. CAG:1076 (metagenomic species pangenome msp_0390)
Subsystem of Gut microbiome atlas model msp_0390, a genome-scale metabolic model of Bacteroides sp. CAG:1076 (metagenomic species pangenome msp_0390). It holds 12 reactions.
The model file names no subsystems; reactions are grouped by the subsystem or pathway that their identifiers have in BiGG, VMH, KEGG or MetaCyc, so a group may be only a fragment of its pathway.

1. 5'-deoxy-5-fluorocytidine aminohydrolase (rxn11749), EC 3.5.4.5
   NH3 + Doxifluridine → H2O + H+ + 5'-Deoxy-5-fluorocytidine  (cytosol)

2. 5,6-dihydro-5-fluorouracil amidohydrolase (rxn11755), EC 3.5.2.2
   H2O + 5-Fluorodihydrouracil → H+ + 2-Fluoro-3-ureidopropionic acid  (cytosol)

3. 5-fluorouridine:phosphate alpha-D-ribosyltransferase (rxn11757), EC 2.4.2.3
   Ribose 1-phosphate + 5-FU ⇌ Phosphate + H+ + 5-Fluorouridine  (cytosol)

4. ATP:5-fluorouridine 5'-phosphotransferase (rxn11760), EC 2.7.1.48
   ATP + 5-Fluorouridine ⇌ ADP + 5-Fluorouridine monophosphate  (cytosol)

5. 5-fluorouridine monophosphate:diphosphate (rxn11759), EC 2.4.2.10
   PRPP + 5-FU → PPi + 5-Fluorouridine monophosphate  (cytosol)

6. ATP:5-fluorodeoxyuridine 5'-phosphotransferase (rxn11761), EC 2.7.1.21
   ATP + Floxuridine → ADP + 5-Fluorodeoxyuridine monophosphate  (cytosol)

7. 6-thioinosine 5'-monophosphate:diphosphate (rxn11765), EC 2.4.2.8
   PRPP + Mercaptopurine ⇌ PPi + 6-Thioinosine 5'-monophosphate  (cytosol)

8. 6-thioinosine 5'-monophosphate:NAD+ oxidoreductase (rxn11768), EC 1.1.1.205
   H2O + NAD + 6-Thioinosine 5'-monophosphate ⇌ NADH + H+ + 6-Thioxanthine 5'-monophosphate  (cytosol)

9. 6-methylthiopurine 5'-monophosphate ribonucleotide:diphosphate (rxn11766), EC 2.4.2.8
   PRPP + 6-Methylmercaptopurine → PPi + 6-Methylthioinosine-5'-monophosphate  (cytosol)

10. 6-thioguanosine monophosphate:diphosphate (rxn11773), EC 2.4.2.8
   PRPP + Thioguanine ⇌ PPi + 6-Thioguanosine monophosphate  (cytosol)

11. 6-thioxanthine 5'-monophosphate:L-glutamine amido-ligase (rxn11772), EC 6.3.5.2
   PPi + AMP + L-Glutamate + H+ + 6-Thioguanosine monophosphate → H2O + ATP + L-Glutamine + 6-Thioxanthine 5'-monophosphate  (cytosol)

12. SN38 glucuronide glucuronosohydrolase (rxn11788), EC 3.2.1.31
   H2O + SN-38G → Glucuronate + SN-38  (cytosol)